One subsystem of AGORA2 Staphylococcus aureus M0077, a genome-scale metabolic model of Staphylococcus aureus M0077, version 2.01: 6 reactions and 7 genes.

1. N-acetylglutamate synthase, EC 2.3.1.1
   Acetyl-CoA + L-glutamate => N-acetyl-L-glutamate(2-) + Coenzyme A + proton  (cytosol)
   Genes: 1158509.3.713_19_1.peg or 1158509.3.713_19_1.peg

2. Acetylornithine deacetylase, reversible, EC 3.5.1.14, 3.5.1.16
   N(2)-acetyl-L-ornithine + Water <=> Acetate + Ornithine  (cytosol)
   Genes: 1158509.3.1438_8.peg or 1158509.3.715.peg

3. ornithine carbamoyltransferase, EC 2.1.3.3
   Carbamoyl phosphate + Ornithine <=> L-citrulline + proton + hydrogenphosphate  (cytosol)
   Genes: 1158509.3.1649_21.peg or 1158509.3.464_21.peg

4. N-acetyl-g-glutamyl-phosphate reductase, EC 1.2.1.38
   2-acetamido-5-oxopentanoate + Nicotinamide adenine dinucleotide phosphate + hydrogenphosphate <=> N-acetyl-L-gamma-glutamyl phosphate(3-) + proton + Nicotinamide adenine dinucleotide phosphate - reduced  (cytosol)
   Genes: 1158509.3.712.peg

5. Arginase, EC 3.5.3.1
   L-arginine + Water => Ornithine + Urea  (cytosol)
   Genes: UG1_RS17700

6. Spermidine Synthase, EC 2.5.1.16
   S-Adenosylmethioninamine + Putrescine => 5-Methylthioadenosine + proton + Spermidine  (cytosol)

Subsystem: Urea cycle